KBase model GCF_001456215.1: Peptidoglycan biosynthesis
Organism: Staphylococcus aureus
7 reactions and 4 genes.
The model file names no subsystems; reactions are grouped by the subsystem or pathway that their identifiers have in BiGG, VMH, KEGG or MetaCyc, so a group may be only a fragment of its pathway.

1. Undecaprenyl-diphosphate phosphohydrolase, EC 3.6.1.27
   H2O + Bactoprenyl diphosphate => Phosphate + 2 H+ + Undecaprenylphosphate  (cytosol)
   Genes: NI36_RS03425

2. UDPMurAc(oyl-L-Ala-D-gamma-Glu-L-Lys-D-Ala-D-Ala):undecaprenyl-phosphate phospho-N-acetylmuramoyl-pentapeptide-transferase, EC 2.7.8.13
   Undecaprenylphosphate + UDPMurAc(oyl-L-Ala-D-gamma-Glu-L-Lys-D-Ala-D-Ala) <=> UMP + MurAc(oyl-L-Ala-D-gamma-Glu-L-Lys-D-Ala-D-Ala)-diphospho- undecaprenol  (cytosol)
   Genes: NI36_RS05715

3. UDP-N-acetylmuramoyl-L-alanyl-gamma-D-glutamyl-meso-2,6-diaminopimeloyl-D-alanyl-D-alanine:undecaprenyl-phosphate phospho-N-acetylmuramoyl-pentapeptide-transferase, EC 2.7.8.13
   Undecaprenylphosphate + UDP-N-acetylmuramoyl-L-alanyl-D-glutamyl-6-carboxy-L-lysyl-D-alanyl- D-alanine <=> UMP + Undecaprenyl-diphospho-N-acetylmuramoyl-L-alanyl-D-glutamyl-meso-2-6-diaminopimeloyl-D-alanyl-D-alanine  (cytosol)
   Genes: NI36_RS05715

4. UDP-N-acetyl-D-glucosamine:undecaprenyl-diphospho-N-acetylmuramoyl-L-alanyl-gamma-D-glutamyl-meso-2,6-diaminopimeloyl-D-alanyl-D-alanine 4-beta-N-acetylglucosaminlytransferase, EC 2.4.1.227
   UDP-N-acetylglucosamine + Undecaprenyl-diphospho-N-acetylmuramoyl-L-alanyl-D-glutamyl-meso-2-6-diaminopimeloyl-D-alanyl-D-alanine <=> UDP + Undecaprenyl-diphospho-N-acetylmuramoyl--N-acetylglucosamine-L-ala-D-glu-meso-2-6-diaminopimeloyl-D-ala-D-ala  (cytosol)
   Genes: NI36_RS06980

5. Undecaprenyl-diphospho-N-acetylmuramoyl-(N-acetylglucosamine)-, EC 6.3.1.2
   ATP + NH3 + Undecaprenyl-diphospho-N-acetylmuramoyl--N-acetylglucosamine-L-ala-D-glu-meso-2-6-diaminopimeloyl-D-ala-D-ala => ADP + Phosphate + H+ + Undecaprenyl-diphospho-N-acetylmuramoyl-(N-acetylglucosamine)-L-alanyl-D-glutaminyl-meso-2,6-diaminopimeloyl-D-alanyl-D-alanine  (cytosol)
   Genes: NI36_RS06370

6. UDP-N-acetyl-D-glucosamine:N-acetyl-alpha-D-muramyl(oyl-L-Ala-gamma-D-Glu-L-Lys-D-Ala-D-Ala)-diphosphoundecaprenol 4-beta-N-acetylglucosaminlytransferase, EC 2.4.1.227
   UDP-N-acetylglucosamine + MurAc(oyl-L-Ala-D-gamma-Glu-L-Lys-D-Ala-D-Ala)-diphospho- undecaprenol <=> UDP + Undecaprenyl-diphospho-N-acetylmuramoyl-(N-acetylglucosamine)-L-alanyl-gamma-D-glutamyl-L-lysyl-D-alanyl-D-alanine  (cytosol)
   Genes: NI36_RS06980

7. Undecaprenyl-diphospho-N-acetylmuramoyl-(N-acetylglucosamine)-L-alanyl-gamma-D-glutamyl-L-lysyl-D-alanyl-D-alanine:ammonia ligase (ADP-forming), EC 6.3.5.-
   ATP + NH3 + Undecaprenyl-diphospho-N-acetylmuramoyl-(N-acetylglucosamine)-L-alanyl-gamma-D-glutamyl-L-lysyl-D-alanyl-D-alanine => ADP + Phosphate + H+ + Undecaprenyl-diphospho-N-acetylmuramoyl-(N-acetylglucosamine)-L-alanyl-D-isoglutaminyl-L-lysyl-D-alanyl-D-alanine  (cytosol)
   Genes: NI36_RS06370

Genes: NI36_RS06980, NI36_RS05715, NI36_RS06370, NI36_RS03425